NAD metabolism in Enterococcus faecalis TX0635 WH245
Subsystem of AGORA2 Enterococcus faecalis TX0635 WH245, a genome-scale metabolic model of Enterococcus faecalis TX0635 WH245, version 2.01. It holds 11 reactions and 9 genes.

reaction | equation | compartment | EC | gene rule | PMID
NADK: NAD Kinase | ATP + Nicotinamide adenine dinucleotide -> ADP + proton + Nicotinamide adenine dinucleotide phosphate | cytosol | 2.7.1.23 | UMA_RS18460 | -
NADK2: NAD kinase (dTTP) | dTTP + Nicotinamide adenine dinucleotide -> dTDP + proton + Nicotinamide adenine dinucleotide phosphate | cytosol | 2.7.1.23 | UMA_RS18460 | -
NPR: NADH peroxidase | Hydrogen peroxide + proton + Nicotinamide adenine dinucleotide - reduced -> 2 Water + Nicotinamide adenine dinucleotide | cytosol | - | UMA_RS15775 | -
PNP: Purine-Nucleoside Phosphorylase | hydrogenphosphate + N-Ribosylnicotinamide <-> proton + Nicotinamide + alpha-D-Ribose 1-phosphate | cytosol | 2.4.2.-, 2.4.2.1 | (UMA_RS07305 or UMA_RS07310) or UMA_RS07305 | -
NNAM: nicotinamidase | Water + Nicotinamide -> Nicotinate + Ammonium | cytosol | 3.5.1.19 | UMA_RS05605 | -
NAPRT: NAPRTase | proton + Nicotinate + 5-Phospho-alpha-D-ribose 1-diphosphate -> Nicotinate D-ribonucleotide + Diphosphate | cytosol | 2.4.2.11 | UMA_RS18250 | -
NNATr: Nicotinate-Nucleotide Adenylyltransferase | ATP + proton + Nicotinate D-ribonucleotide -> Deamino-NAD+ + Diphosphate | cytosol | 2.7.7.1, 2.7.7.18 | 749509.5.2589_4.peg | -
NADS1: NAD synthase (nh3) | ATP + Deamino-NAD+ + Ammonium -> AMP + proton + Nicotinamide adenine dinucleotide + Diphosphate | cytosol | 6.3.1.5, 6.3.5.1 | 749509.5.2295.peg | -
NNDMBRT: Nicotinate-nucleotide dimethylbenzimidazole phosphoribosyltransferase | 5,6-Dimethylbenzimidazole + Nicotinate D-ribonucleotide -> N1-(5-Phospho-alpha-D-ribosyl)-5,6-dimethylbenzimidazole + proton + Nicotinate | cytosol | 2.4.2.21 | - | -
NP1_r: nucleotide phosphatase | proton + Nicotinate + alpha-D-Ribose 1-phosphate <-> Nicotinate D-ribonucleoside + hydrogenphosphate | cytosol | 2.4.2.1 | UMA_RS07305 or UMA_RS07310 | -
NT5C: Nicotinate D-Ribonucleotide Phosphohydrolase | Water + Nicotinate D-ribonucleotide -> Nicotinate D-ribonucleoside + hydrogenphosphate | cytosol | 3.1.3.-, 3.1.3.5 | UMA_RS06835 | -